One subsystem of AGORA 1.03 Neisseria cinerea ATCC 14685, a genome-scale metabolic model of Neisseria cinerea ATCC 14685: 4 reactions and 9 genes.

1. Cytochrome Cbb3 oxidase (Ubiquinol)
   4 H+ [cytosol] + 0.5 O2 [cytosol] + Ubiquinol-8 [cytosol] → H2O [cytosol] + 4 H+ [extracellular space] + Ubiquinone-8 [cytosol]
   Genes: 546262.4.peg.1646 and 546262.4.peg.1647 and 546262.4.peg.1648 and 546262.4.peg.1649

2. cytochrome-c oxidase (2 protons)
   2 Ferrocytochrome C + 2 H+ + 0.5 O2 → 2 Ferricytochrome c + H2O  (cytosol)
   Genes: g.2181.peg.289 or g.2181.peg.705 or g.2181.peg.79 or g.2181.peg.216

3. Cytochrome oxidase, proton pump (Menaquinol)
   4 H+ [cytosol] + Menaquinol 8 [cytosol] + 0.5 O2 [cytosol] → H2O [cytosol] + 4 H+ [extracellular space] + Menaquinone 8 [cytosol]
   Genes: 546262.4.peg.1646 and 546262.4.peg.1647 and 546262.4.peg.1648 and 546262.4.peg.1649

4. Inorganic Diphosphatase, EC 3.6.1.1
   H2O + Diphosphate → H+ + 2 phosphate  (cytosol)
   Genes: g.2181.peg.1646

Genes: 546262.4.peg.1646, 546262.4.peg.1647, 546262.4.peg.1648, 546262.4.peg.1649, g.2181.peg.289, g.2181.peg.705, g.2181.peg.79, g.2181.peg.216, g.2181.peg.1646

Subsystem: Oxidative phosphorylation